One subsystem of S1SBMLmodel (Benjamin-Reyes-S/MitoCore-curation-workflow), a genome-scale metabolic model of Homo sapiens: 10 reactions and 8 genes.

- H [mitochondrion] + L-Arginine [mitochondrion] + 2.89236 prot_pool pseudometabolite for unmeasured proteins [autoPACMEN] -> CO2 [mitochondrion] + Agmatine [mitochondrion]. ARGDCm L-Arginine --> Agmatine + CO2 (EC 4.1.1.19), encoded by AZIN2.
- H2O [mitochondrion] + Agmatine [mitochondrion] + 6.90047 prot_pool pseudometabolite for unmeasured proteins [autoPACMEN] -> Putrescine [mitochondrion] + Urea [mitochondrion]. AGMTm Agmatine + H2O --> Putrescine + Urea (EC 3.5.3.11), encoded by AGMAT.
- Acetyl-CoA [mitochondrion] + Putrescine [mitochondrion] + 8.70128 prot_pool pseudometabolite for unmeasured proteins [autoPACMEN] -> H [mitochondrion] + CoA [mitochondrion] + N-Acetylputrescine [mitochondrion]. PTRCAT1m MitoCore Acetyl-CoA + Putrescine --> CoA + N-Acetylputrescine (EC 2.3.1.57), encoded by SAT2.
- H2O [mitochondrion] + Oxygen [mitochondrion] + N-Acetylputrescine [mitochondrion] + 0.414594 Pseudo-metabolite of protein ENSG00000069535 [sMOMENT] + 24.3628 prot_pool pseudometabolite for unmeasured proteins [autoPACMEN] -> Hydrogen peroxide [mitochondrion] + Ammonia [mitochondrion] + N4-Acetylaminobutanal [mitochondrion]. APRTO2m MitoCore N-Acetylputrescine + H2O + Oxygen --> N4-Acetylaminobutanal + Ammonia + Hydrogen peroxide (EC 1.4.3.4), encoded by MAOB.
- H2O [mitochondrion] + NAD [mitochondrion] + N4-Acetylaminobutanal [mitochondrion] + 0.0653595 Pseudo-metabolite of protein ENSG00000137124 [sMOMENT] + 3.74176 prot_pool pseudometabolite for unmeasured proteins [autoPACMEN] -> 2 H [mitochondrion] + NADH [mitochondrion] + 4-Acetamidobutanoate [mitochondrion] + arm reaction metabolite for splitting of NABTNOm [sMOMENT]. NABTNOm N4-Acetylaminobutanal + NAD+ + H2O --> 4-Acetamidobutanoate + NADH + H+ (EC 1.2.1.3), encoded by ALDH1B1.
- H2O + 4-Acetamidobutanoate -> 4-Aminobutanoate + Acetate in the mitochondrion. 4aabutn MitoCore 4-Acetamidobutanoate + H2O --> 4-Aminobutanoate + Acetate (EC 3.5.1.63), encoded by unknown gene.
- H2O [mitochondrion] + NAD [mitochondrion] + N4-Acetylaminobutanal [mitochondrion] + 0.0653595 Pseudo-metabolite of protein ENSG00000072210 [sMOMENT] + 3.58484 prot_pool pseudometabolite for unmeasured proteins [autoPACMEN] -> 2 H [mitochondrion] + NADH [mitochondrion] + 4-Acetamidobutanoate [mitochondrion] + arm reaction metabolite for splitting of NABTNOm [sMOMENT]. NABTNOm N4-Acetylaminobutanal + NAD+ + H2O --> 4-Acetamidobutanoate + NADH + H+ (EC 1.2.1.3), encoded by ALDH3A2.
- H2O [mitochondrion] + NAD [mitochondrion] + N4-Acetylaminobutanal [mitochondrion] + 0.0653595 Pseudo-metabolite of protein ENSG00000164904 [sMOMENT] + 3.82268 prot_pool pseudometabolite for unmeasured proteins [autoPACMEN] -> 2 H [mitochondrion] + NADH [mitochondrion] + 4-Acetamidobutanoate [mitochondrion] + arm reaction metabolite for splitting of NABTNOm [sMOMENT]. NABTNOm N4-Acetylaminobutanal + NAD+ + H2O --> 4-Acetamidobutanoate + NADH + H+ (EC 1.2.1.3), encoded by ALDH7A1.
- H2O [mitochondrion] + NAD [mitochondrion] + N4-Acetylaminobutanal [mitochondrion] + 0.0653595 Pseudo-metabolite of protein ENSG00000143149 [sMOMENT] + 3.51647 prot_pool pseudometabolite for unmeasured proteins [autoPACMEN] -> 2 H [mitochondrion] + NADH [mitochondrion] + 4-Acetamidobutanoate [mitochondrion] + arm reaction metabolite for splitting of NABTNOm [sMOMENT]. NABTNOm N4-Acetylaminobutanal + NAD+ + H2O --> 4-Acetamidobutanoate + NADH + H+ (EC 1.2.1.3), encoded by ALDH9A1.
- Putrescine [mitochondrion] + Urea [mitochondrion] + 6.90047 prot_pool pseudometabolite for unmeasured proteins [autoPACMEN] -> H2O [mitochondrion] + Agmatine [mitochondrion]. AGMTm Agmatine + H2O --> Putrescine + Urea (EC 3.5.3.11), encoded by AGMAT.

Subsystem: Arginine degradation